Pathway: 2-Oxocarboxylic acid metabolism - Bacteriovorax sp. As-1
KEGG pathway bavx01210
Organism: Bacteriovorax sp. As-1
Derived from the reference map by orthology, which does not show that the pathway is active here.
Only part of this genome's gene assignments is listed here.
Class: Pathway map

[Reactions]
* 2-Oxoglutarate => Succinyl-CoA. 2-Oxoglutarate + CoA + NAD+ <=> Succinyl-CoA + CO2 + NADH + H+ (R08549, EC 1.2.1.105). Catalysed by dihydrolipoyl dehydrogenase: lpdA (ACN20O_01610), lpdA (ACN20O_02900).
* 2-Oxoadipate => Glutaryl-CoA. 2-Oxoadipate + CoA + NAD+ <=> Glutaryl-CoA + CO2 + NADH + H+ (R01933, EC 1.2.1.-). Catalysed by dihydrolipoyl dehydrogenase: lpdA.
* Pyruvate => Acetyl-CoA. Pyruvate + CoA + NAD+ <=> Acetyl-CoA + CO2 + NADH + H+ (R00209, EC 1.2.1.104). Catalysed by dihydrolipoyl dehydrogenase: lpdA.
* 3-Methyl-2-oxobutanoic acid => 2-Methylpropanoyl-CoA. 3-Methyl-2-oxobutanoic acid + CoA + NAD+ <=> 2-Methylpropanoyl-CoA + CO2 + NADH + H+ (R01210, EC 1.2.1.25). Catalysed by dihydrolipoyl dehydrogenase: lpdA.
* (S)-3-Methyl-2-oxopentanoic acid => (S)-2-Methylbutanoyl-CoA. (S)-3-Methyl-2-oxopentanoic acid + CoA + NAD+ <=> (S)-2-Methylbutanoyl-CoA + CO2 + NADH + H+ (R03171, EC 1.2.1.25). Catalysed by dihydrolipoyl dehydrogenase: lpdA.
* 4-Methyl-2-oxopentanoate => 3-Methylbutanoyl-CoA. 4-Methyl-2-oxopentanoate + CoA + NAD+ <=> 3-Methylbutanoyl-CoA + CO2 + NADH + H+ (R01651, EC 1.2.1.25). Catalysed by dihydrolipoyl dehydrogenase: lpdA.
